Phenylalanine, tyrosine and tryptophan biosynthesis in Lactiplantibacillus plantarum
Subsystem of Lactobacillus plantarum strain RI-140 (Tjmoutinho/Lactobacillus), a genome-scale metabolic model of Lactiplantibacillus plantarum. It holds 16 reactions and 15 genes.
The model file names no subsystems; reactions are grouped by the subsystem or pathway that their identifiers have in BiGG, VMH, KEGG or MetaCyc, so a group may be only a fragment of its pathway.

reaction | equation | compartment | EC | gene rule | PMID
rxn01739_c: ATP:shikimate 3-phosphotransferase | ATP + Shikimate <-> ADP + H+ + 3-phosphoshikimate | cytosol | 2.7.1.71 | 1590_._369_._peg_._978 | -
rxn02476_c: Phosphoenolpyruvate:3-phosphoshikimate 5-O-(1-carboxyvinyl)-transferase | Phosphoenolpyruvate + 3-phosphoshikimate -> Phosphate + 5-O--1-Carboxyvinyl-3-phosphoshikimate | cytosol | 2.5.1.19 | - | -
rxn01255_c: 5-O-(1-Carboxyvinyl)-3-phosphoshikimate phosphate-lyase (chorismate-forming) | 5-O--1-Carboxyvinyl-3-phosphoshikimate -> Phosphate + Chorismate | cytosol | 4.2.3.5 | 1590_._369_._peg_._982 | -
rxn00727_c: Chorismate pyruvate-lyase (amino-accepting) | L-Glutamine + Chorismate -> Pyruvate + L-Glutamate + H+ + Anthranilate | cytosol | 4.1.3.27 | 1590_._369_._peg_._247 | -
rxn00791_c: N-(5-Phospho-D-ribosyl)anthranilate:pyrophosphate phosphoribosyl-transferase | Anthranilate + PRPP -> PPi + H+ + N-5-phosphoribosyl-anthranilate | cytosol | 2.4.2.18 | 1590_._369_._peg_._249 | -
rxn02508_c: N-(5-Phospho-beta-D-ribosyl)anthranilate ketol-isomerase | N-5-phosphoribosyl-anthranilate <-> 1-(2-carboxyphenylamino)-1-deoxyribulose 5-phosphate | cytosol | 5.3.1.24 | 1590_._369_._peg_._251 | -
rxn02507_c: 1-(2-Carboxyphenylamino)-1-deoxy-D-ribulose-5-phosphate carboxy-lyase(cyclizing) | H+ + 1-(2-carboxyphenylamino)-1-deoxyribulose 5-phosphate -> H2O + CO2 + Indoleglycerol phosphate | cytosol | 4.1.1.48 | 1590_._369_._peg_._250 | -
rxn01682_c: (1S,2R)-1-C-(indol-3-yl)glycerol 3-phosphate D-glyceraldehyde-3-phosphate-lyase | Indoleglycerol phosphate <-> Glyceraldehyde3-phosphate + indol | cytosol | 4.1.2.8, 4.2.1.20 | 1590_._369_._peg_._252 and 1590_._369_._peg_._253 | -
rxn00474_c: L-serine hydro-lyase (adding indole; L-tryptophan-forming) | L-Serine + indol -> H2O + L-Tryptophan | cytosol | 4.2.1.122, 4.2.1.20 | 1590_._369_._peg_._252 and 1590_._369_._peg_._253 | -
rxn00726_c: chorismate pyruvate-lyase (amino-accepting; anthranilate-forming) | NH3 + Chorismate -> H2O + Pyruvate + H+ + Anthranilate | cytosol | 4.1.3.27 | 1590_._369_._peg_._247 | -
rxn01268_c: Prephenate:NAD+ oxidoreductase(decarboxylating) | NAD + Prephenate -> NADH + CO2 + p-hydroxyphenylpyruvate | cytosol | 1.3.1.12 | 1590_._369_._peg_._979 | -
rxn01269_c: Prephenate:NADP+ oxidoreductase(decarboxylating) | NADP + Prephenate -> NADPH + CO2 + p-hydroxyphenylpyruvate | cytosol | 1.3.1.13 | 1590_._369_._peg_._979 | -
rxn01740_c: Shikimate:NADP+ 3-oxidoreductase | NADP + Shikimate <-> NADPH + H+ + 3-Dehydroshikimate | cytosol | 1.1.1.25, 1.1.1.282 | 1590_._369_._peg_._1203 or 1590_._369_._peg_._1206 or 1590_._369_._peg_._1207 | -
rxn01332_c: Phosphoenolpyruvate:D-erythrose-4-phosphate C-(1-carboxyvinyl)transferase (phosphate hydrolysing, 2-carboxy-2-oxoethyl-forming) | H2O + Phosphoenolpyruvate + D-Erythrose4-phosphate -> Phosphate + DAHP | cytosol | 2.5.1.54, 4.1.2.15 | 1590_._369_._peg_._1369 | -
rxn02212_c: 2-Dehydro-3-deoxy-D-arabino-heptonate 7-phosphate phosphate-lyase (cyclyzing) | DAHP -> Phosphate + 5-Dehydroquinate | cytosol | 4.2.3.4 | 1590_._369_._peg_._1370 | -
rxn02213_c: 3-Dehydroquinate hydro-lyase | 5-Dehydroquinate -> H2O + 3-Dehydroshikimate | cytosol | 4.2.1.10 | 1590_._369_._peg_._1202 | -